ethanol degradation II in [Clostridium] innocuum
Subsystem of Clostridium_innocuum_HFG2 (aitorres2/Analysis-of-Metabolic-Interactions-in-a-Synthetic-Consortium-Including-Butyrogenic-Gut-Microbes), a genome-scale metabolic model of [Clostridium] innocuum. It holds 45 reactions and 2 genes.

- H2O + NADP + 2,5-Dioxopentanoate <=> 2 H+ + 2-Oxoglutarate + NADPH in the cytosol. 2,5-dioxopentanoate:NADP+ 5-oxidoreductase (EC 1.2.1.3, 1.1.1.70), encoded by contig_9_55984_54689.
- NAD + Ethanol <=> H+ + NADH + Acetaldehyde in the cytosol. Ethanol:NAD+ oxidoreductase (EC 1.1.1.1), encoded by contig_46_54014_52830.
- H2O + NAD + Acetaldehyde => 2 H+ + NADH + Acetate in the cytosol. Acetaldehyde:NAD+ oxidoreductase (EC 1.2.1.3, 1.1.1.70), encoded by contig_9_55984_54689.
- ATP + CoA + Acetate => PPi + H+ + AMP + Acetyl-CoA in the cytosol. Acetate:CoA ligase (AMP-forming) (EC 6.2.1.1), no gene assigned.
- ATP + Acetate => PPi + Acetyl adenylate in the cytosol. ATP:acetate adenylyltransferase (EC 6.2.1.1), no gene assigned.
- CoA + Acetyl adenylate => H+ + AMP + Acetyl-CoA in the cytosol. acetyl adenylate:CoA acetyltransferase (EC 6.2.1.1), no gene assigned.
- H2O + NADP + Acetaldehyde => 2 H+ + NADPH + Acetate in the cytosol. aldehyde dehydrogenase, putative / antiquitin, putative (EC 1.2.1.3, 1.1.1.70), encoded by contig_9_55984_54689.
- 2 H+ + NADH + beta-Alanine <=> H2O + NAD + 3-Aminopropanal in the cytosol. 3-aminopropanal:NAD+ oxidoreductase (EC 1.2.1.3, 1.1.1.70), encoded by contig_9_55984_54689.
- NAD + Glycerol <=> H+ + NADH + D-Glyceraldehyde in the cytosol. Glycerol:NAD+ oxidoreductase (EC 1.1.1.1), encoded by contig_46_54014_52830.
- H2O + NAD + D-Glyceraldehyde => 2 H+ + NADH + Glycerate in the cytosol. D-Glyceraldehyde:NAD+ oxidoreductase (EC 1.2.1.3, 1.1.1.70), encoded by contig_9_55984_54689.
- H2O + NADP + 4-Aminobutanal => 2 H+ + NADPH + GABA in the cytosol. 4-Aminobutyraldehyde:NAD+ oxidoreductase (EC 1.2.1.3, 1.1.1.70), encoded by contig_9_55984_54689.
- NAD + Retinol <=> H+ + NADH + Retinal in the cytosol. Retinol:NAD+ oxidoreductase (EC 1.1.1.1), encoded by contig_46_54014_52830.
- H+ + NADH + Propanal <=> NAD + Optal in the cytosol. Propane-1,3-diol:NAD+ 1-oxidoreductase (EC 1.1.1.1), encoded by contig_46_54014_52830.
- H2O + NAD + 4-Aminobutanal => 2 H+ + NADH + GABA in the cytosol. 4-aminobutanal:NAD+ 1-oxidoreductase (EC 1.2.1.3, 1.1.1.70), encoded by contig_9_55984_54689.
- NAD + 2-phenylethanol <=> H+ + NADH + alpha-Tolualdehyde in the cytosol. Phenylethylalcohol:NAD+ oxidoreductase (EC 1.1.1.1), encoded by contig_46_54014_52830.
- H2O + NAD + Indoleacetaldehyde <=> 2 H+ + NADH + Indoleacetate in the cytosol. Indole-3-acetaldehyde:NAD+ oxidoreductase (EC 1.2.1.3, 1.1.1.70), encoded by contig_9_55984_54689.
- H2O + NAD + 2-Propyn-1-al <=> 2 H+ + NADH + Propynoate in the cytosol. 2-Propyn-1-al:NAD+ oxidoreductase (EC 1.2.1.3, 1.1.1.70), encoded by contig_9_55984_54689.
- 2 H2O + NAD + Glucurone => 3 H+ + NADH + D-Glucarate in the cytosol. D-Glucuronolactone:NAD+ oxidoreductase (EC 1.2.1.3, 1.1.1.70), encoded by contig_9_55984_54689.
- H2O + NAD + 4-Trimethylammoniobutanal <=> 2 H+ + NADH + gamma-butyrobetaine in the cytosol. 4-Trimethylammoniobutanal:NAD+ 1-oxidoreductase (EC 1.2.1.3, 1.1.1.70), encoded by contig_9_55984_54689.
- H2O + NAD + Protocatechuatealdehyde <=> 2 H+ + NADH + Homoprotocatechuate in the cytosol. 3,4-Dihydroxyphenylacetaldehyde:NAD+ oxidoreductase (EC 1.2.1.3, 1.1.1.70), encoded by contig_9_55984_54689.
- H2O + NAD + 3-Oxo-2-methylpropanoate <=> 2 H+ + NADH + Methylmalonate in the cytosol. (S)-Methylmalonate semialdehyde:NAD+ oxidoreductase (EC 1.2.1.3, 1.1.1.70), encoded by contig_9_55984_54689.
- H2O + NAD + Imidazole acetaldehyde <=> 2 H+ + NADH + 4-Imidazoleacetate in the cytosol. Imidazole acetaldehyde:NAD+ oxidoreductase (EC 1.2.1.3, 1.1.1.70), encoded by contig_9_55984_54689.
- NAD + Tyrosol <=> H+ + NADH + 4-Hydroxyphenylacetaldehyde in the cytosol. 4-Hydroxyphenylethanol:NAD+ oxidoreductase (EC 1.1.1.1), encoded by contig_46_54014_52830.
- NAD + 5beta-Cholestane-3alpha,7alpha,26-triol <=> H+ + NADH + 3alpha,7alpha-Dihydroxy-5beta-cholestan-26-al in the cytosol. rxn03282 (EC 1.1.1.1), encoded by contig_46_54014_52830.
- H2O + NAD + 3alpha,7alpha-Dihydroxy-5beta-cholestan-26-al <=> 2 H+ + NADH + 3alpha,7alpha-Dihydroxy-5beta-cholestanate in the cytosol. 3alpha,7alpha-Dihydroxy-5beta-cholestan-26-al:NAD+ oxidoreductase (EC 1.2.1.3, 1.1.1.70), encoded by contig_9_55984_54689.
- NAD + 3,4-Dihydroxyphenylethyleneglycol <=> H+ + NADH + 3,4-Dihydroxymandelaldehyde in the cytosol. 3,4-Dihydroxyphenylethyleneglycol:NAD+ oxidoreductase (EC 1.1.1.1), encoded by contig_46_54014_52830.
- H2O + NAD + 3,4-Dihydroxymandelaldehyde <=> 2 H+ + NADH + Dihydroxymandelic acid in the cytosol. 3,4-Dihydroxymandelaldehyde:NAD+ oxidoreductase (EC 1.2.1.3, 1.1.1.70), encoded by contig_9_55984_54689.
- H2O + NAD + 3-Methoxy-4-hydroxyphenylglycolaldehyde <=> 2 H+ + NADH + Vanillylmandelic acid in the cytosol. 3-Methoxy-4-hydroxyphenylglycolaldehyde:NAD+ oxidoreductase (EC 1.2.1.3, 1.1.1.70), encoded by contig_9_55984_54689.
- H2O + NAD + 5-Hydroxyindoleacetaldehyde <=> 2 H+ + NADH + 5-Hydroxyindoleacetate in the cytosol. 5-Hydroxyindoleacetaldehyde:NAD+ oxidoreductase (EC 1.2.1.3, 1.1.1.70), encoded by contig_9_55984_54689.
- H2O + NAD + N4-Acetylaminobutanal <=> 2 H+ + NADH + 4-Acetamidobutanoate in the cytosol. N4-Acetylaminobutanal:NAD+ oxidoreductase (EC 1.2.1.3, 1.1.1.70), encoded by contig_9_55984_54689.
- H2O + NAD + 2-Chloroethanal <=> 2 H+ + NADH + Chloroacetic acid in the cytosol. Chloroacetaldehyde:NAD+ oxidoreductase (EC 1.2.1.3, 1.1.1.70), encoded by contig_9_55984_54689.
- NAD + Isoamyl alcohol <=> H+ + NADH + 3-Methylbutanal in the cytosol. 3-Methylbutanol:NAD(P) oxidoreductase (EC 1.1.1.1), encoded by contig_46_54014_52830.
- H2O + NAD + Perillaldehyde <=> 2 H+ + NADH + Perillic acid in the cytosol. Aldehyde:NAD+ oxidoreductase (EC 1.2.1.3, 1.1.1.70), encoded by contig_9_55984_54689.
- NAD + 1-Naphthalenemethanol <=> H+ + NADH + 1-Naphthaldehyde in the cytosol. 1-hydroxymethylnaphthalene:NAD+ oxidoreductase (EC 1.1.1.1), encoded by contig_46_54014_52830.
- NAD + (2-Naphthyl)methanol <=> H+ + NADH + 2-Naphthaldehyde in the cytosol. (2-naphthyl)methanol:NAD+ oxidoreductase (EC 1.1.1.1), encoded by contig_46_54014_52830.
- H+ + NADH + Chloral hydrate => H2O + NAD + Trichloroethanol in the cytosol. Trichloroethanol:NAD+ oxidoreductase (EC 1.1.1.1), encoded by contig_46_54014_52830.
- H2O + NAD + octanal <=> 2 H+ + NADH + octanoate in the cytosol. 1-octanal dehydrogenase (NAD+) (EC 1.2.1.3, 1.1.1.70), encoded by contig_9_55984_54689.
- H2O + NAD + 1-Octanal <=> 2 H+ + NADH + octanoate in the cytosol. fatty aldehyde dehydrogenase (EC 1.2.1.3, 1.1.1.70), encoded by contig_9_55984_54689.
- H+ + NADH + Aldophosphamide <=> NAD + Alcophosphamide in the cytosol. alcophosphamide:NAD+ oxidoreductase (EC 1.1.1.1), encoded by contig_46_54014_52830.
- NAD + 2-Phenyl-1,3-propanediol monocarbamate <=> H+ + NADH + 3-Carbamoyl-2-phenylpropionaldehyde in the cytosol. 2-phenyl-1,3-propanediol monocarbamate:NAD+ oxidoreductase (EC 1.1.1.1), encoded by contig_46_54014_52830.
- NAD + 4-Hydroxy-5-phenyltetrahydro-1,3-oxazin-2-one <=> H+ + NADH + 5-Phenyl-1,3-oxazinane-2,4-dione in the cytosol. 4-hydroxy-5-phenyltetrahydro-1,3-oxazin-2-one:NAD+ oxidoreductase (EC 1.1.1.1), encoded by contig_46_54014_52830.
- NAD + trans-3-Chloro-2-propene-1-ol <=> H+ + NADH + 3-Chloroallyl aldehyde in the cytosol. trans-3-Chloro-2-propene-1-ol:NAD+ oxidoreductase (EC 1.1.1.1), encoded by contig_46_54014_52830.
- NAD + cis-3-Chloro-2-propene-1-ol <=> H+ + NADH + cis-3-Chloroallyl aldehyde in the cytosol. cis-3-Chloro-2-propene-1-ol:NAD+ oxidoreductase (EC 1.1.1.1), encoded by contig_46_54014_52830.
- H2O + NAD + 3-Butyn-1-al <=> 2 H+ + NADH + 3-Butynoate in the cytosol. 3-Butyn-1-al:NAD+ oxidoreductase (EC 1.2.1.3, 1.1.1.70), encoded by contig_9_55984_54689.
- H2O + NAD + 2-Oxopropanal => 2 H+ + Pyruvate + NADH in the cytosol. ALDEHYDE DEHYDROGENASE (EC 1.2.1.3, 1.1.1.70), encoded by contig_9_55984_54689.